Carbon fixation pathways in prokaryotes in Nocardiopsis alba (strain ATCC BAA-2165 / BE74)
Subsystem of Path2Models BMID000000142465, a genome-scale metabolic model of Nocardiopsis alba (strain ATCC BAA-2165 / BE74). It holds 32 reactions and 70 genes.
The model assigns no subsystems; reactions are grouped by the KEGG pathway of their KEGG reaction, so a group may be only a fragment of its pathway. Arrows are two-way because the pipeline did not curate directions.

- ADP + phosphate + succinyl-CoA(5-) <=> CoA + succinate(2-) + ATP in the intracellular. Succinate:CoA ligase (ADP-forming) (EC 6.2.1.4, 6.2.1.5), encoded by B005_2847 or B005_2848.
- H(+) + succinate(2-) + FAD <=> H(+) + FADH2 + fumarate(2-) in the intracellular. Succinate:(acceptor) oxidoreductase (EC 1.3.5.1, 1.3.99.1), encoded by B005_0298 or B005_1097 or B005_1098 or B005_1099.
- H2O + fumarate(2-) <=> (S)-malate in the intracellular. (S)-malate hydro-lyase (fumarate-forming) (EC 4.2.1.2), encoded by B005_2907.
- H(+) + NADH(2-) + oxaloacetate <=> NAD(+) + (S)-malate in the intracellular. (S)-malate:NAD+ oxidoreductase (EC 1.1.1.299, 1.1.1.37, 1.1.1.38), encoded by B005_3677.
- succinyl-CoA(5-) + (S)-malate <=> (S)-malyl-CoA + succinate(2-) in the intracellular. succinyl-CoA:malate CoA-transferase (EC 2.8.3.-), encoded by B005_2847 or B005_2848.
- H(+) + NADH(2-) + (6R)-5,10-methylenetetrahydrofolate <=> 5-methyltetrahydrofolate(2-) + NAD(+) in the intracellular. 5-methyltetrahydrofolate:NAD+ oxidoreductase (EC 1.5.1.20), encoded by B005_0067.
- H(+) + NADH(2-) + acetoacetyl-CoA(4-) <=> (S)-3-hydroxybutanoyl-CoA(4-) + NAD(+) in the intracellular. (S)-3-Hydroxybutanoyl-CoA:NAD+ oxidoreductase (EC 1.1.1.157, 1.1.1.211, 1.1.1.35), encoded by B005_0601 or B005_2040 or B005_3224 or B005_5187.
- H2O + crotonoyl-CoA(4-) <=> (S)-3-hydroxybutanoyl-CoA(4-) in the intracellular. (S)-3-Hydroxybutanoyl-CoA hydro-lyase (EC 4.2.1.-, 4.2.1.116, 4.2.1.17, 4.2.1.55), encoded by B005_2460 or B005_2746.
- H2O + cis-aconitate(3-) <=> isocitrate(3-) in the intracellular. isocitrate hydro-lyase (cis-aconitate-forming) (EC 4.2.1.3), encoded by B005_5398.
- CO(2) + 2-oxoglutarate + NADPH <=> NADP(+) + isocitrate(3-) in the intracellular. Isocitrate:NADP+ oxidoreductase (decarboxylating) (EC 1.1.1.42), encoded by B005_1126.
- H(+) + 3-oxopropanoate + NADPH <=> NADP(+) + 3-hydroxypropanoate in the intracellular. 3-hydroxypropionate:NADP+ oxidoreductase (EC 1.1.1.-, 1.1.1.298), encoded by B005_1032.
- (6R)-5,10-methylenetetrahydrofolate + NADP(+) <=> (6R)-5,10-methenyltetrahydrofolate + NADPH in the intracellular. 5,10-methylenetetrahydrofolate:NADP+ oxidoreductase (EC 1.5.1.5), encoded by B005_1129.
- H2O + (6R)-5,10-methenyltetrahydrofolate <=> H(+) + 10-formyltetrahydrofolate(2-) in the intracellular. 5,10-Methenyltetrahydrofolate 5-hydrolase (decyclizing) (EC 3.5.4.9, 6.3.4.3), encoded by B005_1129.
- ATP + formate + (6S)-5,6,7,8-tetrahydrofolate <=> 10-formyltetrahydrofolate(2-) + ADP + phosphate in the intracellular. Formate:tetrahydrofolate ligase (ADP-forming) (EC 3.5.4.9, 6.3.4.3), encoded by B005_1130 or B005_1131.
- formate + NADP(+) <=> CO(2) + NADPH in the intracellular. formate:NADP+ oxidoreductase (EC 1.2.1.2, 1.2.1.43), encoded by B005_5144 or B005_5145.
- 2 H(+) + CO(2) + 2 reduced ferredoxin + succinyl-CoA(5-) <=> CoA + 2 oxidized ferredoxin + 2-oxoglutarate in the intracellular. 2-oxoglutarate:ferredoxin oxidoreductase (decarboxylating) (EC 1.2.7.3), encoded by B005_2652 or B005_2653 or B005_0129 or B005_0130 or B005_0131 or B005_0846 or B005_1117 or B005_1773.
- CO(2) + reduced ferredoxin <=> oxidized ferredoxin + H2O + carbon monoxide(1+) in the intracellular. carbon-monoxide,water:ferredoxin oxidoreductase (EC 1.2.7.4), encoded by B005_4597.
- H(+) + CO(2) + reduced ferredoxin + acetyl-CoA(4-) <=> CoA + oxidized ferredoxin + pyruvate in the intracellular. pyruvate:ferredoxin 2-oxidoreductase (CoA-acetylating) (EC 1.2.7.-, 1.2.7.1), encoded by B005_0129 or B005_0197 or B005_0198 or B005_0199 or B005_1117 or B005_1701 or B005_1702 or B005_1703 or B005_1773 or B005_1941 or B005_1942 or B005_1943 or B005_2061 or B005_2062 or B005_2063.
- pyruvate + ATP + bicarbonate <=> H(+) + oxaloacetate + ADP + phosphate in the intracellular. Pyruvate:carbon-dioxide ligase (ADP-forming) (EC 6.4.1.1), encoded by B005_0351.
- H(+) + oxaloacetate + phosphate <=> CO(2) + H2O + phosphoenolpyruvate in the intracellular. phosphate:oxaloacetate carboxy-lyase (adding phosphate;phosphoenolpyruvate-forming) (EC 4.1.1.31), encoded by B005_1107 or B005_1293.
- pyruvate + ATP + phosphate <=> H(+) + diphosphate(3-) + AMP + phosphoenolpyruvate in the intracellular. ATP:pyruvate,phosphate phosphotransferase (EC 2.7.9.1), encoded by B005_3648.
- H2O + pyruvate + ATP <=> 2 H(+) + AMP + phosphoenolpyruvate + phosphate in the intracellular. ATP:pyruvate,water phosphotransferase (EC 2.7.9.2), encoded by B005_0348 or B005_4339 or B005_3866.
- diphosphate(3-) + AMP + acetyl-CoA(4-) <=> CoA + acetate + ATP in the intracellular. Acetate:CoA ligase (AMP-forming) (EC 6.2.1.1), encoded by B005_1828 or B005_3305 or B005_4639.
- acetyl phosphate(2-) + ADP <=> acetate + ATP in the intracellular. ATP:acetate phosphotransferase (EC 2.7.2.1, 2.7.2.15), encoded by B005_4646.
- CoA + citrate + ATP <=> acetyl-CoA(4-) + oxaloacetate + ADP + phosphate in the intracellular. acetyl-CoA:oxaloacetate C-acetyltransferase [(pro-S)-carboxymethyl-forming, ADP-phosphorylating] (EC 2.3.3.8, 4.1.3.6), encoded by B005_2438 or B005_0252 or B005_2788.
- CoA + acetoacetyl-CoA(4-) <=> 2 acetyl-CoA(4-) in the intracellular. Acetyl-CoA:acetyl-CoA C-acetyltransferase (EC 2.3.1.16, 2.3.1.9), encoded by B005_1317 or B005_2871 or B005_3229.
- H(+) + malonyl-CoA(5-) + ADP + phosphate <=> acetyl-CoA(4-) + ATP + bicarbonate in the intracellular. Acetyl-CoA:carbon-dioxide ligase (ADP-forming) (EC 6.4.1.2), encoded by B005_0220 or B005_1111.
- H(+) + (S)-methylmalonyl-CoA(5-) + ADP + phosphate <=> ATP + bicarbonate + propionyl-CoA(4-) in the intracellular. Propanoyl-CoA:carbon-dioxide ligase (ADP-forming) (EC 6.4.1.3), encoded by B005_0182 or B005_1109.
- H2O + cis-aconitate(3-) <=> citrate in the intracellular. citrate hydro-lyase (cis-aconitate-forming) (EC 4.2.1.3, 4.2.1.4), encoded by B005_5398.
- succinyl-CoA(5-) <=> (R)-methylmalonyl-CoA(5-) in the intracellular. (R)-Methylmalonyl-CoA CoA-carbonylmutase (EC 5.4.99.2), encoded by B005_1592 or B005_1593 or B005_2846 or B005_3234.
- (R)-methylmalonyl-CoA(5-) <=> (S)-methylmalonyl-CoA(5-) in the intracellular. Methylmalonyl-CoA epimerase (EC 5.1.99.1), encoded by B005_3228.
- H2O + acryloyl-CoA(4-) <=> 3-hydroxypropanoyl-CoA(4-) in the intracellular. 3-Hydroxypropionyl-CoA hydro-lyase (EC 4.2.1.116, 4.2.1.17), encoded by B005_2460 or B005_2746.